AGORA2 Haemophilus haemolyticus M21621: Inositol phosphate metabolism
Organism: Haemophilus haemolyticus M21621
3 reactions and 1 gene.
Reactions are grouped by the subsystem they have in other AGORA2 strains.

1. Myo-Inositol 1-Phosphatase, EC 3.1.3.25
   H2O + 1D-myo-inositol 1-phosphate(2-) → myo-inositol + phosphate  (cytoplasm)
   Genes: GGC_RS06770

2. Myo-Inositol 3-Phosphatase, EC 3.1.3.25
   H2O + 1D-myo-inositol 3-phosphate(2-) → myo-inositol + phosphate  (cytoplasm)
   Genes: GGC_RS06770

3. Myo-Inositol 4-Phosphatase, EC 3.1.3.25
   H2O + 1D-myo-inositol 4-phosphate(2-) → myo-inositol + phosphate  (cytoplasm)
   Genes: GGC_RS06770